Path2Models BMID000000140656: Alanine, aspartate and glutamate metabolism
Organism: Clostridium difficile (strain 630)
26 reactions and 53 genes.
The model assigns no subsystems; reactions are grouped by the KEGG pathway of their KEGG reaction, so a group may be only a fragment of its pathway. Arrows are two-way because the pipeline did not curate directions.

1. 5-phosphoribosylamine:diphosphate phospho-alpha-D-ribosyltransferase (glutamate-amidating), EC 2.4.2.14
   H2O + L-glutamine zwitterion + 5-phosphoribosyl diphosphate <=> diphosphate(3-) + 5-phosphonato-D-ribosylaminium(1-) + L-glutamate  (intracellular)
   Genes: CD630_02200 or MetaCyc_GJFE_332_MONOMER

2. hydrogen-carbonate:L-glutamine amido-ligase (ADP-forming, carbamate-phosphorylating), EC 6.3.5.5
   H2O + 2 ATP + L-glutamine zwitterion + bicarbonate <=> 2 H(+) + carbamoyl phosphate(2-) + 2 ADP + L-glutamate + phosphate  (intracellular)
   Genes: CD630_35880 or CD630_35890 or CD630_35900 or CD630_35910 or MetaCyc_GJFE_3854_MONOMER or MetaCyc_GJFE_3855_MONOMER or MetaCyc_GJFE_3856_MONOMER or MetaCyc_GJFE_3857_MONOMER

3. carbamoyl-phosphate:L-aspartate carbamoyltransferase, EC 2.1.3.2
   H(+) + N-carbamoyl-L-aspartate(2-) + phosphate <=> carbamoyl phosphate(2-) + L-aspartate(1-)  (intracellular)
   Genes: CD630_01840 or MetaCyc_GJFE_296_MONOMER

4. IMP:L-aspartate ligase (GDP-forming), EC 6.3.4.4
   H(+) + IMP(2-) + L-aspartate(1-) + GTP <=> 2 H(+) + GDP(2-) + N(6)-(1,2-dicarboxylatoethyl)-AMP(4-) + phosphate  (intracellular)
   Genes: CD630_36550 or MetaCyc_GJFE_3927_MONOMER

5. N6-(1,2-dicarboxyethyl)AMP AMP-lyase (fumarate-forming), EC 4.3.2.2
   AMP + fumarate(2-) <=> N(6)-(1,2-dicarboxylatoethyl)-AMP(4-)  (intracellular)
   Genes: CD630_13340 or MetaCyc_GJFE_1498_MONOMER

6. L-aspartate:L-glutamine amido-ligase (AMP-forming), EC 6.3.5.4
   H2O + ATP + L-glutamine zwitterion + L-aspartate(1-) <=> H(+) + diphosphate(3-) + AMP + L-asparagine zwitterion + L-glutamate  (intracellular)
   Genes: CD630_03910 or CD630_16320 or CD630_25160 or CD630_15370 or MetaCyc_GJFE_508_MONOMER or MetaCyc_GJFE_1808_MONOMER

7. L-Asparagine amidohydrolase, EC 3.5.1.1, 3.5.1.38, 3.5.5.4
   NH4(+) + L-aspartate(1-) <=> L-asparagine zwitterion + H2O  (intracellular)
   Genes: CD630_25160 or CD630_03910 or CD630_16320

8. L-aspartate:ammonia ligase (AMP-forming), EC 6.3.1.1, 6.3.5.4
   H(+) + diphosphate(3-) + AMP + L-asparagine zwitterion <=> NH4(+) + ATP + L-aspartate(1-)  (intracellular)
   Genes: CD630_03910 or CD630_16320 or CD630_25160 or MetaCyc_GJFE_508_MONOMER or MetaCyc_GJFE_1808_MONOMER or MetaCyc_GJFE_2918_MONOMER

9. L-aspartate 4-carboxy-lyase (L-alanine-forming), EC 4.1.1.12
   H(+) + L-aspartate(1-) <=> CO(2) + L-alanine zwitterion  (intracellular)
   Genes: CD630_25150

10. 4-aminobutyrate transaminase (pyruvate dependent), EC 2.6.1.-, 2.6.1.96
   4-oxobutanoate + L-alanine zwitterion <=> 4-aminobutanoate + pyruvate  (intracellular)
   Genes: CD630_21580

11. 4-aminobutanoate:2-oxoglutarate aminotransferase, EC 2.6.1.19
   4-oxobutanoate + L-glutamate <=> 4-aminobutanoate + 2-oxoglutarate  (intracellular)
   Genes: CD630_21580 or MetaCyc_GJFE_2367_MONOMER

12. L-Aspartate:2-oxoglutarate aminotransferase, EC 2.6.1.1
   oxaloacetate + L-glutamate <=> 2-oxoglutarate + L-aspartate(1-)  (intracellular)
   Genes: CD630_01070 or CD630_13390 or CD630_28280 or MetaCyc_GJFE_2596_MONOMER or MetaCyc_GJFE_192_MONOMER or MetaCyc_GJFE_1503_MONOMER or MetaCyc_GJFE_2733_MONOMER or MetaCyc_GJFE_3058_MONOMER

13. L-Glutamate:NADP+ oxidoreductase (transaminating), EC 1.4.1.13
   H(+) + 2-oxoglutarate + L-glutamine zwitterion + NADPH <=> NADP(+) + 2 L-glutamate  (intracellular)
   Genes: CD630_15370 or CD630_01070 or CD630_01790 or CD630_13390 or CD630_28280 or CD630_03910 or CD630_16320 or MetaCyc_GJFE_1710_MONOMER

14. L-glutamate:NAD+ oxidoreductase (transaminating), EC 1.4.1.14
   H(+) + NADH(2-) + 2-oxoglutarate + L-glutamine zwitterion <=> NAD(+) + 2 L-glutamate  (intracellular)
   Genes: CD630_15370 or CD630_01070 or CD630_01790 or CD630_13390 or CD630_28280 or CD630_03910 or CD630_16320

15. L-glutamate:NAD+ oxidoreductase (deaminating), EC 1.4.1.2, 1.4.1.3, 1.4.1.4
   H2O + NAD(+) + L-glutamate <=> H(+) + NADH(2-) + NH4(+) + 2-oxoglutarate  (intracellular)
   Genes: CD630_01790 or CD630_01070 or CD630_13390 or CD630_15370 or CD630_28280 or MetaCyc_GJFE_291_MONOMER

16. L-Glutamate:NADP+ oxidoreductase (deaminating), EC 1.4.1.13, 1.4.1.2, 1.4.1.3, 1.4.1.4
   H2O + NADP(+) + L-glutamate <=> H(+) + NH4(+) + 2-oxoglutarate + NADPH  (intracellular)
   Genes: CD630_01070 or CD630_01790 or CD630_13390 or CD630_15370 or CD630_28280 or MetaCyc_GJFE_1710_MONOMER

17. L-Alanine:2-oxoglutarate aminotransferase, EC 2.6.1.2
   pyruvate + L-glutamate <=> 2-oxoglutarate + L-alanine zwitterion  (intracellular)
   Genes: CD630_01070 or CD630_13390 or CD630_28280 or MetaCyc_GJFE_192_MONOMER

18. L-Aspartic acid:oxygen oxidoreductase (deaminating), EC 1.4.3.15, 1.4.3.16, 1.4.3.2
   H2O + dioxygen + L-aspartate(1-) <=> NH4(+) + hydrogen peroxide + oxaloacetate  (intracellular)
   Genes: CD630_23710

19. L-Glutamate:ammonia ligase (ADP-forming), EC 6.3.1.2
   H(+) + L-glutamine zwitterion + ADP + phosphate <=> NH4(+) + ATP + L-glutamate  (intracellular)
   Genes: CD630_13430 or CD630_05580 or MetaCyc_GJFE_1507_MONOMER

20. L-Glutamine amidohydrolase, EC 1.4.1.13, 1.4.7.1, 3.5.1.2, 3.5.1.38, 4.3.3.6, 6.3.5.4, 6.3.5.5
   H2O + L-glutamine zwitterion <=> NH4(+) + L-glutamate  (intracellular)
   Genes: CD630_05580 or CD630_13430 or MetaCyc_GJFE_508_MONOMER or MetaCyc_GJFE_691_MONOMER or MetaCyc_GJFE_1710_MONOMER or MetaCyc_GJFE_1808_MONOMER or MetaCyc_GJFE_3854_MONOMER or MetaCyc_GJFE_3855_MONOMER or MetaCyc_GJFE_3856_MONOMER or MetaCyc_GJFE_3857_MONOMER

21. L-glutamine:D-fructose-6-phosphate isomerase (deaminating), EC 2.6.1.16
   L-glutamine zwitterion + beta-D-fructofuranose 6-phosphate(2-) <=> 2-ammonio-2-deoxy-D-glucopyranose 6-phosphate(1-) + L-glutamate  (intracellular)
   Genes: CD630_01200 or CD630_10110 or CD630_13030 or MetaCyc_GJFE_226_MONOMER

22. Succinate-semialdehyde:NAD+ oxidoreductase, EC 1.2.1.16, 1.2.1.24
   2 H(+) + NADH(2-) + succinate(2-) <=> 4-oxobutanoate + H2O + NAD(+)  (intracellular)
   Genes: MetaCyc_GJFE_713_MONOMER

23. Succinate-semialdehyde:NADP+ oxidoreductase, EC 1.2.1.16, 1.2.1.79
   2 H(+) + succinate(2-) + NADPH <=> 4-oxobutanoate + H2O + NADP(+)  (intracellular)
   Genes: MetaCyc_GJFE_2558_MONOMER or MetaCyc_GJFE_713_MONOMER

24. aspartate racemase, EC 5.1.1.13
   D-aspartate(1-) <=> L-aspartate(1-)  (intracellular)
   Genes: CD630_20280 or CD630_22540

25. L-Citrulline:L-aspartate ligase (AMP-forming), EC 6.3.4.5
   H(+) + diphosphate(3-) + AMP + (N(omega)-L-arginino)succinate(1-) <=> L-citrulline zwitterion + ATP + L-aspartate(1-)  (intracellular)
   Genes: CD630_17850 or MetaCyc_GJFE_1974_MONOMER

26. 2-(Nomega-L-arginino)succinate arginine-lyase (fumarate-forming), EC 4.3.2.1
   L-argininium(1+) + fumarate(2-) <=> (N(omega)-L-arginino)succinate(1-)  (intracellular)
   Genes: MetaCyc_GJFE_2717_MONOMER